One subsystem of 1310.8 (emmamglass/Bacterial_Pathogens_GENRE_Database), a genome-scale metabolic model of Streptococcus sobrinus: 6 reactions and 7 genes.
The model file names no subsystems; reactions are grouped by the subsystem or pathway that their identifiers have in BiGG, VMH, KEGG or MetaCyc, so a group may be only a fragment of its pathway.
Gene identifiers with a prefix, such as ssob:DK181_03915, appear to be sequence matches in KEGG and can belong to other species.

1. Dttp:Alpha-D-Glucose-1-Phosphate Thymidylyltransferase, EC 2.7.7.24
   Glucose-1-phosphate + TTP <=> dTDPglucose + PPi  (cytosol)
   Genes: ssob:DK181_03915

2. Dtdp-Glucose 4,6-Dehydratase, EC 4.2.1.46
   dTDPglucose => H2O + dTDP-4-oxo-6-deoxy-D-glucose  (cytosol)
   Genes: ssob:DK181_03925

3. dTDP-4-dehydro-6-deoxy-D-glucose 3,5-epimerase, EC 5.1.3.13
   dTDP-4-oxo-6-deoxy-D-glucose <=> dTDP-4-oxo-L-rhamnose  (cytosol)
   Genes: ssob:DK181_03920

4. Dtdp-4-Dehydrorhamnose Reductase, EC 1.1.1.133
   NADPH + H+ + dTDP-4-oxo-L-rhamnose <=> dTDP-rhamnose + NADP  (cytosol)
   Genes: ssob:DK181_06995

5. Myo-Inositol-1(Or 4)-Monophosphatase, EC 3.1.3.25
   Inositol 3-phosphate + H2O => Phosphate + L-Inositol  (cytosol)
   Genes: ssob:DK181_06400

6. Hexokinase, EC 2.7.1.1, 2.7.1.2
   ATP + D-Glucose <=> ADP + H+ + D-glucose-6-phosphate  (cytosol)
   Genes: lcr:LCRIS_00900 or ssob:DK181_08020

Genes: ssob:DK181_03915, ssob:DK181_06400, ssob:DK181_03920, lcr:LCRIS_00900, ssob:DK181_08020, ssob:DK181_03925, ssob:DK181_06995

Subsystem: Streptomycin biosynthesis